# Sulfur cycle - Streptomyces sp. 769
KEGG pathway stre01320
Organism: Streptomyces sp. 769 (Prokaryotes > Bacteria > Actinomycetota > Streptomyces)
Genes are placed on KEGG's reference pathway by orthology. The organism may not use every step.
Class: Pathway map

Sulfur is one of the six most common chemical elements CHNOPS that constitute living organisms. This map shows a biogeochemical cycle of sulfur compounds and how different microorganisms are responsible for chemical transformations under different environments including atmospheric, hydrospheric and lithospheric environments. Details of chemical reactions and responsible enzymes are shown in map00920 for Sulfur metabolism. Here chemical transformations are represented by KEGG modules, including sulfur reduction from elemental sulfur to hydrogen sulfide by sulfur-reducing bacteria and archaea, sulfide oxidation from hydrogen sulfide to elemental sulfur by sulfur-oxidizing phototrophs, sulfur oxidataion from thiosulfate to sulfate by sulfur-oxidizing chemotrophs, dissimilatory sulfate reduction by sulfate-reducing bacteria and archaea, and assimilatory sulfate reduction by both prokaryotes and eukaryotes excluding animals.

Assimilatory sulfate reduction, sulfate => H2S (module M00176, complete in this genome)
Step 1: Sulfate => Adenylyl sulfate. ATP + Sulfate <=> Diphosphate + Adenylyl sulfate (R00529, EC 2.7.7.4). Catalysed by sulfate adenylyltransferase subunit 1: GZL_02715; sulfate adenylyltransferase subunit 2: GZL_02714.
Step 2: Adenylyl sulfate => 3'-Phosphoadenylyl sulfate. ATP + Adenylyl sulfate <=> ADP + 3'-Phosphoadenylyl sulfate (R00509, EC 2.7.1.25). Catalysed by adenylylsulfate kinase: GZL_02713.
Step 3: 3'-Phosphoadenylyl sulfate => Sulfite. Thioredoxin + 3'-Phosphoadenylyl sulfate <=> Thioredoxin disulfide + Sulfite + Adenosine 3',5'-bisphosphate (R02021, EC 1.8.4.8). Catalysed by phosphoadenosine phosphosulfate reductase: GZL_02712.
Step 4: Sulfite => Hydrogen sulfide. Hydrogen sulfide + 3 NADP+ + 3 H2O <=> Sulfite + 3 NADPH + 3 H+ (R00858, EC 1.8.1.2). Catalysed by sulfite reductase (NADPH) flavoprotein alpha-component: GZL_00618. Alternatively: Hydrogen sulfide + 6 Oxidized ferredoxin + 3 H2O <=> Sulfite + 6 Reduced ferredoxin + 6 H+ (R00859, EC 1.8.7.1). Catalysed by sulfite reductase (ferredoxin): GZL_02710.

Further reactions
  Hydrogen sulfide => L-Cysteine. O-Acetyl-L-serine + Hydrogen sulfide <=> L-Cysteine + Acetate (R00897, EC 2.5.1.47). Catalysed by cysteine synthase: GZL_07341.

Other genes on the map
  GZL_03923: DoxX family protein [K16937; EC 1.8.5.2]
  GZL_04439: hypothetical protein [K16937; EC 1.8.5.2]

Modules complete in this genome
  Assimilatory sulfate reduction, sulfate => H2S (M00176)
